Glyoxylate and dicarboxylate metabolism in Acinetobacter baumannii AB TG2028
Subsystem of AGORA2 Acinetobacter baumannii AB TG2028, a genome-scale metabolic model of Acinetobacter baumannii AB TG2028, version 2.01. It holds 15 reactions and 17 genes.

reaction | equation | compartment | EC | gene rule | PMID
FORAMD: formamidase | Formamide + H2O → Formate + Ammonium | cytosol | 3.5.1.49 | - | -
FDH: Formate Dehydrogenase | Formate + NAD+ → CO2 + NADH | cytosol | 1.2.1.2 | B775_RS0101585 or B775_RS0101590 | -
GLFRDO: glu-L[c]:ferredoxin oxidoreductase (transaminating) | Oxidized ferredoxin + 2 L-glutamate ⇌ 2-Oxoglutarate + Reduced ferredoxin + L-glutamine | cytosol | 1.4.7.1 | 1221278.3.640_5.peg | -
GLXS: Glyoxylate synthase, reversible | CoA + H+ + L-malate ⇌ Acetyl-CoA + glyoxylate + H2O | cytosol | 2.3.3.9 | 1221278.3.2517_45.peg | -
GLXO1: Glyoxylate Oxidase | glyoxylate + H2O + NAD+ → 2 H+ + NADH + oxalate(2-) | cytosol | - | B775_RS0104000 or B775_RS0115960 or B775_RS0115430 or B775_RS0113640 or B775_RS0114330 | -
GLYCLTDx: Glycolate dehydrogenase (NAD) | glyoxylate + H+ + NADH → glycolate + NAD+ | cytosol | 1.1.1.26 | B775_RS0116330 and B775_RS0116330 | -
GLYCLTDy: Glycolate Dehydrogenase (NADP) | glyoxylate + H+ + NADPH → glycolate + NADP+ | cytosol | 1.1.1.79 | B775_RS0116330 and B775_RS0116330 | -
HPYRI: hydroxypyruvate isomerase | 3-hydroxypyruvate ⇌ 2-Hydroxy-3-oxopropanoate | cytosol | 5.3.1.22 | B775_RS0100375 | -
TRSAR: tartronate semialdehyde reductase irreversible | 2-Hydroxy-3-oxopropanoate + H+ + NADH → D-glycerate + NAD+ | cytosol | - | B775_RS0113725 | -
TRSARry: tartronate semialdehyde reductase, NADP | 2-Hydroxy-3-oxopropanoate + H+ + NADPH ⇌ D-glycerate + NADP+ | cytosol | 1.1.1.60 | B775_RS0113725 | -
PGLYCP: Phosphoglycolate Phosphatase | 2-phosphonatoglycolate(3-) + H2O → glycolate + phosphate | cytosol | 3.1.3.18 | B775_RS0110335 or B775_RS0112580 | -
TARCGLYLi: (R,R)-tartrate carboxy-lyase (D-glycerate-forming), irreversible | H+ + L-tartrate → CO2 + D-glycerate | cytosol | - | B775_RS0105630 and B775_RS0105630 | -
TARTD: L(+)-tartrate dehydratase | L-tartrate → H2O + Oxaloacetate | cytosol | 4.2.1.32 | B775_RS0114475 or B775_RS0114480 | -
TARTRDH: tartrate dehydrogenase | NAD+ + L-tartrate ⇌ H+ + NADH + Oxaloglycolate | cytosol | 1.1.1.93 | B775_RS0105630 and B775_RS0105630 | -
TARTRDH2: meso-Tartaric acid:NAD+ oxidoreductase | NAD+ + meso-Tartrate ⇌ H+ + NADH + Oxaloglycolate | cytosol | 1.1.1.93 | B775_RS0105630 and B775_RS0105630 | -